Leptospira_interrogans_serovar_Copenhageni_str._Fiocruz_L1-130_SEED_model (yw595/SEED): Heme and Siroheme Biosynthesis
Organism: Leptospira interrogans serovar Copenhageni
13 reactions and 10 genes.

1. 5-Aminolevulinate hydro-lyase(adding 5-aminolevulinate and, EC 4.2.1.24
   2 5-Aminolevulinate => 2 H2O + H+ + Porphobilinogen  (cytosol)
   Genes: peg.3402

2. Porphobilinogen ammonia-lyase (polymerizing), EC 4.3.1.8
   H2O + 4 Porphobilinogen => 4 NH3 + Hydroxymethylbilane  (cytosol)
   Genes: peg.3401

3. Hydroxymethylbilane hydro-lyase(cyclizing), EC 4.2.1.75
   Hydroxymethylbilane <=> H2O + UroporphyrinogenIII  (cytosol)
   Genes: peg.3401

4. Uroporphyrinogen-III carboxy-lyase, EC 4.1.1.37
   4 H+ + UroporphyrinogenIII <=> 4 CO2 + CoproporphyrinogenIII  (cytosol)
   Genes: peg.3406

5. coproporphyrinogen-III:S-adenosyl-L-methionine, EC 1.3.99.22
   2 S-Adenosyl-L-methionine + CoproporphyrinogenIII <=> 2 CO2 + 2 L-Methionine + ProtoporphyrinogenIX + 2 5'-Deoxyadenosine  (cytosol)
   Genes: peg.3407

6. Protoporphyrinogen-IX:oxygen oxidoreductase, EC 1.3.3.4
   3 O2 + 2 ProtoporphyrinogenIX <=> 6 H2O + 2 Protoporphyrin  (cytosol)
   Genes: peg.3409

7. Protoporphyrin ferro-lyase, EC 4.99.1.1
   Protoporphyrin + Fe2+ <=> Heme + 2 H+  (cytosol)
   Genes: peg.3410

8. S-Adenosyl-L-methionine:uroporphyrin-III C-methyltransferase, EC 2.1.1.107
   2 S-Adenosyl-L-methionine + UroporphyrinogenIII <=> 2 S-Adenosyl-homocysteine + 2 H+ + Precorrin 2  (cytosol)
   Genes: peg.3274

9. S-Adenosyl-L-methionine:uroporphyrin-III C-methyltransferase, EC 1.3.1.76
   NAD + Precorrin 2 <=> NADH + H+ + Sirohydrochlorin  (cytosol)
   Genes: peg.3273 and peg.3274

10. S-Adenosyl-L-methionine:uroporphyrin-III C-methyltransferase, EC 4.99.1.4
   2 H+ + Siroheme <=> Sirohydrochlorin + Fe2+  (cytosol)
   Genes: peg.3273

11. Uroporphyrinogen I carboxy-lyase, EC 4.1.1.37
   4 H+ + UroporphyrinogenI <=> 4 CO2 + CoproporphyrinogenI  (cytosol)
   Genes: peg.3406

12. L-glutamate-semialdehyde: NADP+, EC 1.2.1.70
   NADPH + H+ + L-Glutamyl-tRNA-Glu <=> NADP + L-Glutamate1-semialdehyde + tRNA-Glu  (cytosol)
   Genes: peg.3400

13. (S)-4-Amino-5-oxopentanoate 4,5-aminomutase, EC 5.4.3.8
   5-Aminolevulinate <=> L-Glutamate1-semialdehyde  (cytosol)
   Genes: peg.3403